Mada106 (Talon-Jost/SynCom): formate to nitrite electron transfer
Organism: an organism or community that the file does not name
4 reactions and 1 gene.

1. Ubiquinol:ferricytochrome-c oxidoreductase (rxn06106_c0), EC 7.1.1.8, 1.10.2.2
   2 Cytochrome c3+ + QH2 => 2 H+ + 2 Cytochrome c2+ + Q  (cytosol)
   Genes: gnl_DSMZ_unitig_0_quiver_consensus_1337394_1335817

2. cytochrome-c reductase (menaquinol 7: 3 protons) (rxn10044_c0), EC 7.1.1.8, 1.10.2.2
   H+ [cytosol] + 2 Cytochrome c3+ [cytosol] + mql7 [cytosol] <=> 2 Cytochrome c2+ [cytosol] + 3 H+ [extracellular space] + Menaquinone 7 [cytosol]
   Genes: gnl_DSMZ_unitig_0_quiver_consensus_1337394_1335817

3. ubiquinol---cytochrome-c reductase (rxn12750_c0), EC 7.1.1.8, 1.10.2.2
   2 Cytochrome c3+ [extracellular space] + Ubiquinol-8 [extracellular space] => 2 H+ [cytosol] + 2 Cytochrome c2+ [extracellular space] + Ubiquinone-8 [extracellular space]
   Genes: gnl_DSMZ_unitig_0_quiver_consensus_1337394_1335817

4. cytochrome-c reductase (ubiquinol8: 4 protons translocated) (rxn13689_c0), EC 7.1.1.8, 1.10.2.2
   2 Cytochrome c3+ [cytosol] + Ubiquinol-8 [cytosol] => 2 Cytochrome c2+ [cytosol] + 2 H+ [extracellular space] + Ubiquinone-8 [cytosol]
   Genes: gnl_DSMZ_unitig_0_quiver_consensus_1337394_1335817